A KEGG organism pathway
Organism: Methanosarcina sp. MTP4 (Prokaryotes > Archaea > Methanobacteriota > Methanosarcina)
Derived from the reference map by orthology, which does not show that the pathway is active here.

[Reaction sequence 1]
1. Acetyl-CoA <=> Acetyl phosphate. Acetyl-CoA + Orthophosphate <=> CoA + Acetyl phosphate (R00230, EC 2.3.1.8). Catalysed by phosphate acetyltransferase: MSMTP_2412.
2. Acetyl phosphate <=> Acetate. ATP + Acetate <=> ADP + Acetyl phosphate (R00315, EC 2.7.2.1). Catalysed by acetate kinase: MSMTP_2411.

[Further reactions]
Pyruvate <=> Acetyl-CoA. 2 Reduced ferredoxin + Acetyl-CoA + CO2 + 2 H+ <=> 2 Oxidized ferredoxin + Pyruvate + CoA (R01196, EC 1.2.7.1, 1.2.7.11). Catalysed by pyruvate ferredoxin oxidoreductase alpha subunit: MSMTP_3219; pyruvate ferredoxin oxidoreductase beta subunit: MSMTP_3220; pyruvate ferredoxin oxidoreductase delta subunit: MSMTP_3218; pyruvate ferredoxin oxidoreductase gamma subunit: MSMTP_3217; 2-oxoglutarate/2-oxoacid ferredoxin oxidoreductase subunit alpha: MSMTP_2270; 2-oxoglutarate/2-oxoacid ferredoxin oxidoreductase subunit beta: MSMTP_2271.
Pyruvate <=> Phosphoenolpyruvate. ATP + Pyruvate + Orthophosphate <=> AMP + Phosphoenolpyruvate + Diphosphate (R00206, EC 2.7.9.1). Catalysed by pyruvate, orthophosphate dikinase: MSMTP_2862.
Oxaloacetate <=> (S)-Malate. (S)-Malate + NAD+ <=> Oxaloacetate + NADH + H+ (R00342, EC 1.1.1.37). Catalysed by malate dehydrogenase: MSMTP_2623.
Pyruvate <=> Phosphoenolpyruvate. ATP + Pyruvate + H2O <=> AMP + Phosphoenolpyruvate + Orthophosphate (R00199, EC 2.7.9.2). Catalysed by pyruvate, water dikinase: MSMTP_1307.
Phosphoenolpyruvate => Pyruvate. ATP + Pyruvate <=> ADP + Phosphoenolpyruvate (R00200, EC 2.7.1.40). Catalysed by pyruvate kinase: MSMTP_0657.
Acetyl phosphate => Acetate. Acetyl phosphate + H2O <=> Acetate + Orthophosphate (R00317, EC 3.6.1.7). Catalysed by acylphosphatase: MSMTP_1345.
Acetate <=> Acetyl-CoA. ATP + Acetate + CoA <=> ADP + Acetyl-CoA + Orthophosphate (R00229, EC 6.2.1.13). Catalysed by acetate---CoA ligase (ADP-forming) subunit alpha: MSMTP_1232, MSMTP_2317; acetate---CoA ligase (ADP-forming) subunit beta: MSMTP_2410.
Acetate <=> Acetyl adenylate. ATP + Acetate <=> Diphosphate + Acetyl adenylate (R00316, EC 6.2.1.1). Catalysed by acetyl-CoA synthetase: MSMTP_1759.
Acetyl adenylate <=> Acetyl-CoA. Acetyl adenylate + CoA <=> AMP + Acetyl-CoA (R00236, EC 6.2.1.1). Catalysed by acetyl-CoA synthetase: MSMTP_1759.
Acetyl-CoA => Acetoacetyl-CoA. 2 Acetyl-CoA <=> CoA + Acetoacetyl-CoA (R00238, EC 2.3.1.9). Catalysed by acetyl-CoA C-acetyltransferase: MSMTP_0480.
Acetyl-CoA => (R)-2-Hydroxybutane-1,2,4-tricarboxylate. Acetyl-CoA + H2O + 2-Oxoglutarate <=> (R)-2-Hydroxybutane-1,2,4-tricarboxylate + CoA (R00271, EC 2.3.3.14). Catalysed by methanogen homocitrate synthase: MSMTP_1363.
(S)-Malate <=> Pyruvate. (S)-Malate + NAD+ <=> Pyruvate + CO2 + NADH + H+ (R00214, EC 1.1.1.38). Catalysed by malate dehydrogenase (oxaloacetate-decarboxylating): MSMTP_1949.
Pyruvate => Oxaloacetate. ATP + Pyruvate + HCO3- <=> ADP + Orthophosphate + Oxaloacetate (R00344, EC 6.4.1.1). Catalysed by pyruvate carboxylase subunit A: MSMTP_2747; pyruvate carboxylase subunit B: MSMTP_2748.
Acetyl-CoA => alpha-Isopropylmalate. alpha-Isopropylmalate + CoA <=> Acetyl-CoA + 3-Methyl-2-oxobutanoic acid + H2O (R01213, EC 2.3.3.13). Catalysed by 2-isopropylmalate synthase: MSMTP_0037.
Phosphoenolpyruvate => Pyruvate. Nucleoside triphosphate + Pyruvate <=> NDP + Phosphoenolpyruvate (R02320, EC 2.7.1.40). Catalysed by pyruvate kinase: MSMTP_0657.
(S)-Malate <=> Fumarate. (S)-Malate <=> Fumarate + H2O (R01082, EC 4.2.1.2). Catalysed by fumarate hydratase subunit alpha: MSMTP_1766; fumarate hydratase subunit beta: MSMTP_1767; fumarate hydratase, class II: MSMTP_2145.
(S)-Lactate <=> (R)-Lactate (R01450, EC 5.1.2.1). Catalysed by lactate racemase: MSMTP_0806, MSMTP_0807.
(R)-S-Lactoylglutathione => (R)-Lactate. (R)-S-Lactoylglutathione + H2O <=> Glutathione + (R)-Lactate (R01736, EC 3.1.2.6). Catalysed by hydroxyacylglutathione hydrolase: MSMTP_0035, MSMTP_1065.

[Compounds on the reference map, across all species]
Pyruvate; Acetyl-CoA; Acetate; Oxaloacetate; Succinate; Formate; Thiamin diphosphate; Phosphoenolpyruvate; Malonyl-CoA; Acetaldehyde; Fumarate; (S)-Malate; (S)-Lactate; Acetyl phosphate; (R)-Lactate; Acetoacetyl-CoA; (S)-Lactaldehyde; Ethanol; Methylglyoxal; (R)-Lactaldehyde; (R)-2-Hydroxybutane-1,2,4-tricarboxylate; (R)-2-Ethylmalate; alpha-Isopropylmalate; Acetylenedicarboxylate; (R)-S-Lactoylglutathione; 2-Hydroxyethylenedicarboxylate; 2-(alpha-Hydroxyethyl)thiamine diphosphate; Acetyl adenylate; 2-Propylmalate; Enzyme N6-(lipoyl)lysine; Enzyme N6-(dihydrolipoyl)lysine; [Dihydrolipoyllysine-residue acetyltransferase] S-acetyldihydrolipoyllysine

Name of this pathway: Pyruvate metabolism - Methanosarcina sp. MTP4
KEGG pathway metm00620
Class: Metabolism > Carbohydrate metabolism

[Modules complete in this genome]
Phosphate acetyltransferase-acetate kinase pathway, acetyl-CoA => acetate (M00579)
Pyruvate oxidation, pyruvate => acetyl-CoA (M00307)

[Related pathways]
Glycolysis / Gluconeogenesis; Citrate cycle (TCA cycle); Fatty acid biosynthesis; Alanine, aspartate and glutamate metabolism; Glycine, serine and threonine metabolism; Valine, leucine and isoleucine biosynthesis; Lysine biosynthesis; Glyoxylate and dicarboxylate metabolism; Propanoate metabolism; Butanoate metabolism; Nicotinate and nicotinamide metabolism
